1_base (AuReMe/MeneVal): adenine and adenosine salvage III
Organism: an organism or community that the file does not name
4 reactions and 4 genes.

1. Adenosine deaminase
   adenosine + H+ + H2O -> inosine + ammonium  (cytosol)
   Genes: c2015

2. Purine nucleoside phosphorylase
   inosine + phosphate <-> hypoxanthine + α-D-ribose-1-phosphate  (cytosol)
   Genes: c5468

3. Hypoxanthine phosphoribosyltransferase
   hypoxanthine + 5-phospho-α-D-ribose 1-diphosphate -> IMP + diphosphate  (cytosol)
   Genes: (c0154) or (c0384)

4. Purine nucleoside phosphorylase
   phosphate + adenosine <-> adenine + α-D-ribose-1-phosphate  (cytosol)
   Genes: c5468